One subsystem of SRR9220542.asm1 (Gibbons-Lab/2021_microbiome_course_data), a genome-scale metabolic model of an organism or community that the file does not name: 11 reactions and 11 genes.
The model file names no subsystems; reactions are grouped by the subsystem or pathway that their identifiers have in BiGG, VMH, KEGG or MetaCyc, so a group may be only a fragment of its pathway.

1. 5-aminopentanoate:2-oxoglutarate aminotransferase, EC 2.6.1.48
   5-Aminopentanoate + 2-Oxoglutarate <-> L-Glutamate + 5-Oxopentanoate  (cytosol)
   Genes: k141_133_5

2. Glutarate-semialdehyde:NAD+ oxidoreductase, EC 1.2.1.20
   H2O + NAD+ + 5-Oxopentanoate <-> Glutarate + 2 H+ + NADH  (cytosol)
   Genes: k141_133_4 or k141_155_16

3. Glutaryl-CoA synthetase, EC 6.2.1.6
   ATP + CoA + Glutarate -> ADP + Glutaryl-CoA mitochondria + Phosphate  (cytosol)
   Genes: k141_148_158

4. Glutaryl CoAdihydrolipoamide S succinyltransferase, EC 2.3.1.61
   S-Glutaryldihydrolipoamide + CoA <-> Dihydrolipoamide + Glutaryl-CoA mitochondria  (cytosol)
   Genes: k141_148_160 or k141_148_161

5. Glutaryl-CoA dehydrogenase (citosol), EC 1.3.8.6, 1.3.99.7
   FAD + Glutaryl-CoA mitochondria + H+ -> Crotonoyl-CoA + CO2 + FADH2  (cytosol)
   Genes: k141_251_80

6. Glutarate hydroxylase
   2-Oxoglutarate + Glutarate + O2 -> (S)-2-Hydroxyglutarate + CO2 + Succinate  (cytosol)
   Genes: k141_133_2

7. Lysine racemase, EC 5.1.1.5, 5.1.1.9
   L-Lysine <-> D-Lysine  (cytosol)
   Genes: k141_151_20

8. D Amino acid dehydrogenase
   FAD + H2O + D-Lysine -> 6-Amino-2-oxohexanoate + FADH2 + Ammonium  (cytosol)
   Genes: k141_20_21

9. D Lysine2 oxoglutarate aminotransferase
   2-Oxoglutarate + D-Lysine <-> 6-Amino-2-oxohexanoate + D-Glutamate  (cytosol)
   Genes: k141_151_19

10. D Lysinepyruvate aminotransferase
   D-Lysine + Pyruvate <-> 6-Amino-2-oxohexanoate + D-Alanine  (cytosol)
   Genes: k141_151_19

11. 2 Oxoadipatelipoamde 2 oxidoreductase decarboxylating and acceptor succinylating, EC 1.2.4.2
   2 Oxoadipate + H+ + Lipoamide -> S-Glutaryldihydrolipoamide + CO2  (cytosol)
   Genes: k141_148_160

Subsystem: Lysine metabolism